Reactions with no subsystem in Lactobacillus delbrueckii subsp. delbrueckii (part 1 of 2)
Subsystem of Lactobacillus delbrueckii subsp. delbrueckii strain NBRC 3202 (Tjmoutinho/Lactobacillus), a genome-scale metabolic model of Lactobacillus delbrueckii subsp. delbrueckii. It holds 265 reactions and 177 genes.

1. N-Acyl-L-aspartate amidohydrolase (rxn00390_c), EC 3.5.1.15
   H2O + N-Acyl-L-aspartate ⇌ L-Aspartate + Carboxylic acid  (cytosol)
   Genes: 83684_._12_._peg_._1739

2. aminopeptidase (rxn12637_c), EC 3.4.13.18
   H2O + gly-asp-L ⇌ Glycine + L-Aspartate  (cytosol)
   Genes: 83684_._12_._peg_._573 or 83684_._12_._peg_._630

3. Gly-Phe aminopeptidase (rxn12846_c), EC 3.4.11.2
   H2O + Gly-Phe ⇌ Glycine + L-Phenylalanine  (cytosol)
   Genes: 83684_._12_._peg_._573 or 83684_._12_._peg_._630

4. aminopeptidase (rxn12641_c), EC 3.4.13.18
   H2O + L-alanylglycine ⇌ Glycine + L-Alanine  (cytosol)
   Genes: 83684_._12_._peg_._573 or 83684_._12_._peg_._630

5. Gly-Try aminopeptidase (rxn12847_c), EC 3.4.11.2
   H2O + Gly-Tyr ⇌ Glycine + L-Tyrosine  (cytosol)
   Genes: 83684_._12_._peg_._573 or 83684_._12_._peg_._630

6. aminopeptidase (rxn12646_c), EC 3.4.13.18
   H2O + Gly-Gln ⇌ Glycine + L-Glutamine  (cytosol)
   Genes: 83684_._12_._peg_._573 or 83684_._12_._peg_._630

7. Gly-Cys aminopeptidase (rxn12844_c), EC 3.4.11.2
   H2O + Gly-Cys ⇌ Glycine + L-Cysteine  (cytosol)
   Genes: 83684_._12_._peg_._573 or 83684_._12_._peg_._630

8. methionyl aminopeptidase (rxn12634_c)
   H2O + gly-glu-L ⇌ L-Glutamate + Glycine  (cytosol)
   Genes: 83684_._12_._peg_._573 or 83684_._12_._peg_._630

9. 10-Formyltetrahydrofolate:L-glutamate ligase (ADP-forming) (rxn01210_c), EC 6.3.2.12, 6.3.2.17
   ATP + L-Glutamate + 10-Formyltetrahydrofolate → ADP + Phosphate + H+ + 10-Formyl-THF-L-glutamate  (cytosol)
   Genes: 83684_._12_._peg_._238 and 83684_._12_._peg_._238

10. methionyl aminopeptidase (rxn12640_c)
   H2O + ala-L-glu-L ⇌ L-Glutamate + L-Alanine  (cytosol)
   Genes: 83684_._12_._peg_._573 or 83684_._12_._peg_._630

11. ATP:L-glutamate 1-phosphotransferase (rxn00181_c), EC 2.7.2.13
   ATP + L-Glutamate + H+ ⇌ ADP + L-Glutamyl 1-phosphate  (cytosol)
   Genes: 83684_._12_._peg_._1651

12. GramPositiveBiomass auto biomass (bio1)
   41.2914 ATP + 0.00793966 NAD + 0.00793966 NADP + 0.00793966 CoA + 0.00793966 FAD + 0.00793966 Pyridoxal phosphate + 0.00793966 S-Adenosyl-L-methionine + 0.261005 L-Glutamate + 0.00793966 Heme + 0.00793966 Mn2+ + 0.409331 Glycine + 0.00793966 Zn2+ + 0.267561 L-Alanine + 0.0424026 GTP + 0.323695 L-Lysine + 0.148326 L-Aspartate + 0.00793966 GSH + 0.00793966 Sulfate + 0.193398 L-Arginine + 0.0261242 CTP + 0.261005 L-Glutamine + 0.216753 L-Serine + 0.00793966 TPP + 0.00793966 Cu2+ + 0.113498 L-Methionine + 0.0282247 UTP + 0.00793966 Ca2+ + 0.0544956 L-Tryptophan + 0.176189 L-Phenylalanine + 41.257 H+ + 0.11104 L-Tyrosine + 0.056954 L-Cysteine + 0.00793966 Tetrahydrofolate + 0.00793966 Cl- + 0.34746 L-Leucine + 0.013348 dATP + 0.00793966 Putrescine + 0.0819482 L-Histidine + 0.161028 L-Proline + 0.148326 L-Asparagine + 0.00793966 Co2+ + 0.307716 L-Valine + 0.186842 L-Threonine + 0.00793966 Calomide + 0.00793966 10-Formyltetrahydrofolate + 0.00793966 K+ + 0.00793966 Riboflavin + 0.0135253 dGTP + 0.00793966 Mg + 0.00793966 Spermidine + 0.270429 L-Isoleucine + 0.00793966 5-Methyltetrahydrofolate + 0.0135253 dCTP + 0.013348 TTP + 0.00793966 Siroheme + 0.00180606 Bactoprenyl diphosphate + 0.00793966 Fe2+ + 0.00793966 fe3 + 0.00180606 tcam + 0.00793966 ACP + 0.00793966 2-Demethylmenaquinone 8 + 0.00793966 Menaquinone 8 + 0.00858713 phosphatidylethanolamine dioctadecanoyl + 0.00858713 Phosphatidylglycerol dioctadecanoyl + 0.00793966 Ubiquinone-8 + 0.00180606 Peptidoglycan polymer (n subunits) + 0.00180606 glycerol teichoic acid (n=45), linked, unsubstituted + 0.00180606 glycerol teichoic acid (n=45), linked, D-ala substituted + 0.00180606 glycerol teichoic acid (n=45), linked, glucose substituted + 0.00858713 Diisoheptadecanoylphosphatidylethanolamine + 0.00858713 Dianteisoheptadecanoylphosphatidylethanolamine + 0.00858713 Diisoheptadecanoylphosphatidylglycerol + 0.00858713 Dianteisoheptadecanoylphosphatidylglycerol + 0.00180606 Stearoyllipoteichoic acid (n=24), linked, unsubstituted + 0.00180606 Isoheptadecanoyllipoteichoic acid (n=24), linked, unsubstituted + 0.00180606 Anteisoheptadecanoyllipoteichoic acid (n=24), linked, unsubstituted + 0.00180606 Stearoyllipoteichoic acid (n=24), linked, glucose substituted + 0.00180606 Isoheptadecanoyllipoteichoic acid (n=24), linked, glucose substituted + 0.00180606 Anteisoheptadecanoyllipoteichoic acid (n=24), linked, glucose substituted + 0.00180606 Stearoyllipoteichoic acid (n=24), linked, N-acetyl-D-glucosamine + 0.00180606 Isoheptadecanoyllipoteichoic acid (n=24), linked, N-acetyl-D-glucosamine + 0.00180606 Anteisoheptadecanoyllipoteichoic acid (n=24), linked, N-acetyl-D-glucosamine + 0.00180606 Stearoyllipoteichoic acid (n=24), linked, D-alanine substituted + 0.00180606 Isoheptadecanoyllipoteichoic acid (n=24), linked, D-alanine substituted + 0.00180606 Anteisoheptadecanoyllipoteichoic acid (n=24), linked, D-alanine substituted + 0.00858713 Stearoylcardiolipin (B. subtilis) + 0.00858713 Isoheptadecanoylcardiolipin (B. subtilis) + 0.00858713 Anteisoheptadecanoylcardiolipin (B. subtilis) + Protein biosynthesis + DNA replication + RNA transcription → 45.354 H2O + 41.257 ADP + 41.2491 Phosphate + 0.184893 PPi + 0.00793966 Dimethylbenzimidazole + 0.00793966 Cobinamide + Biomass + 0.00793966 apo-ACP + 0.00722423 Peptidoglycan polymer (n-1 subunits)  (cytosol)

13. Peptidoglycan subunit synthesis (rxn10199_c)
   Undecaprenyl-diphospho-N-acetylmuramoyl--N-acetylglucosamine-L-ala-D-glu-meso-2-6-diaminopimeloyl-D-ala-D-ala + Peptidoglycan polymer (n-1 subunits) ⇌ Bactoprenyl diphosphate + Peptidoglycan polymer (n subunits)  (cytosol)
   Genes: 83684_._12_._peg_._1222 or 83684_._12_._peg_._1631 or 83684_._12_._peg_._1645

14. Teichoic acid (glucose substituted) export (rxn10195_c), EC 3.6.3.40
   Prenol-45n teichoic acid-glucose substituted + Peptidoglycan polymer (n-1 subunits) → H+ + Undecaprenylphosphate + glycerol teichoic acid (n=45), linked, glucose substituted  (cytosol)

15. Teichoic acid (unsubstituted) export (rxn10194_c), EC 3.6.3.40
   Prenol-45n teichoic acid + Peptidoglycan polymer (n-1 subunits) → H+ + Undecaprenylphosphate + glycerol teichoic acid (n=45), linked, unsubstituted  (cytosol)

16. Teichoic acid (D-alanine substituted) export (rxn10196_c), EC 3.6.3.40
   Prenol-45n teichoic acid-alanine substituted + Peptidoglycan polymer (n-1 subunits) → H+ + Undecaprenylphosphate + glycerol teichoic acid (n=45), linked, D-ala substituted  (cytosol)

17. methionyl aminopeptidase (rxn12644_c)
   H2O + ala-L-Thr-L ⇌ L-Alanine + L-Threonine  (cytosol)
   Genes: 83684_._12_._peg_._573 or 83684_._12_._peg_._630

18. aminopeptidase (rxn12639_c), EC 3.4.13.18
   H2O + Ala-Gln ⇌ L-Alanine + L-Glutamine  (cytosol)
   Genes: 83684_._12_._peg_._573 or 83684_._12_._peg_._630

19. aminopeptidase (rxn12633_c), EC 3.4.13.18
   H2O + ala-L-asp-L ⇌ L-Alanine + L-Aspartate  (cytosol)
   Genes: 83684_._12_._peg_._573 or 83684_._12_._peg_._630

20. aminopeptidase (rxn12642_c), EC 3.4.13.18
   H2O + Ala-His ⇌ L-Alanine + L-Histidine  (cytosol)
   Genes: 83684_._12_._peg_._573 or 83684_._12_._peg_._630

21. methionyl aminopeptidase (rxn12636_c)
   H2O + H+ + met-L-ala-L ⇌ L-Alanine + L-Methionine  (cytosol)
   Genes: 83684_._12_._peg_._573 or 83684_._12_._peg_._630

22. aminopeptidase (rxn12635_c), EC 3.4.13.18
   H2O + Gly-Met ⇌ Glycine + L-Methionine  (cytosol)
   Genes: 83684_._12_._peg_._573 or 83684_._12_._peg_._630

23. Gly-Leu aminopeptidase (rxn12845_c), EC 3.4.11.2
   H2O + Gly-Leu ⇌ Glycine + L-Leucine  (cytosol)
   Genes: 83684_._12_._peg_._573 or 83684_._12_._peg_._630

24. Glycodeoxycholate amidohydrolase (rxn03094_c), EC 3.5.1.24
   H2O + Glycodeoxycholate ⇌ Glycine + Deoxycholate  (cytosol)
   Genes: 83684_._12_._peg_._920 or 83684_._12_._peg_._948

25. methionyl aminopeptidase (rxn12645_c)
   H2O + gly-asn-L ⇌ Glycine + L-Asparagine  (cytosol)
   Genes: 83684_._12_._peg_._573 or 83684_._12_._peg_._630

26. Taurodeoxycholate amidohydrolase (rxn03095_c), EC 3.5.1.24
   H2O + Taurodeoxycholate ⇌ Taurine + Deoxycholate  (cytosol)
   Genes: 83684_._12_._peg_._920 or 83684_._12_._peg_._948

27. thiazole phosphate synthesis (rxn09310_c)
   ATP + L-Tyrosine + L-Cysteine + 1-deoxy-D-xylulose5-phosphate → H2O + CO2 + PPi + AMP + L-Alanine + 2 H+ + 4-Methyl-5--2-phosphoethyl-thiazole + 4-Hydroxy-benzylalcohol  (cytosol)
   Genes: 83684_._12_._peg_._264

28. O-Succinyl-L-homoserine succinate-lyase (adding cysteine) (rxn01816_c), EC 2.5.1.48
   Succinate + H+ + Cystathionine ⇌ L-Cysteine + O-Succinyl-L-homoserine  (cytosol)
   Genes: 83684_._12_._peg_._626

29. O-Acylcarnitine acylhydrolase (rxn06062_c), EC 3.1.1.28
   H2O + O-Acylcarnitine ⇌ Carboxylic acid + H+ + Carnitine  (cytosol)
   Genes: 83684_._12_._peg_._1301

30. rxn07056 (rxn07056_c), EC 3.5.1.1, 3.5.1.12, 3.5.1.19
   H2O + Amide ⇌ NH3 + Carboxylic acid  (cytosol)
   Genes: 83684_._12_._peg_._783

31. isohexadecanoyl-lipoteichoic acid synthesis (n=24), linked, unsubstituted (rxn10297_c), EC 2.7.8.12
   24 CDPglycerol + Diglucosyl-1,2 diisohexadecanoylglycerol ⇌ 24 CMP + 24 H+ + Isohexadecanoyllipoteichoic acid (n=24), linked, unsubstituted  (cytosol)
   Genes: 83684_._12_._peg_._109

32. isohexadecanoyl-lipoteichoic acid synthesis (n=24), unlinked, D-alanine substituted (rxn10324_c)
   24 ATP + 24 D-Alanine + Isohexadecanoyllipoteichoic acid (n=24), linked, unsubstituted → 24 PPi + 24 AMP + 48 H+ + Isohexadecanoyllipoteichoic acid (n=24), linked, D-alanine substituted  (cytosol)
   Genes: 83684_._12_._peg_._1542

33. isohexadecanoyl-lipoteichoic acid synthesis (n=24), linked, glucose substituted (rxn10306_c), EC 2.4.1.52
   24 UDP-glucose + Isohexadecanoyllipoteichoic acid (n=24), linked, unsubstituted ⇌ 24 UDP + Isohexadecanoyllipoteichoic acid (n=24), linked, glucose substituted  (cytosol)
   Genes: 83684_._12_._peg_._112

34. [Acyl-carrier-protein] acetyltransferase (rxn05457_c)
   CoA + Myristoyl-ACP ⇌ Myristoyl-CoA + ACP  (cytosol)
   Genes: 83684_._12_._peg_._729

35. stearyl-ACP:[acyl-carrier-protein] transferase (rxn05459_c), EC 2.3.1.3
   CoA + H+ + Octodecanoyl-ACP ⇌ strcoa + ACP  (cytosol)
   Genes: 83684_._12_._peg_._729

36. 13-methyl-tetra-decanoyl-ACP:[acyl-carrier-protein] transferase (rxn05453_c), EC 2.3.1.0
   CoA + 2 H+ + 13-methyl-tetra-decanoyl-ACP ⇌ fa3coa + ACP  (cytosol)
   Genes: 83684_._12_._peg_._729

37. 2-methylbutanoyl-CoA:[acyl-carrier-protein] transferase (rxn05358_c), EC 2.3.1.0
   2-Methylbutyryl-CoA + ACP ⇌ CoA + H+ + 2-methylbutyryl-ACP  (cytosol)
   Genes: 83684_._12_._peg_._729

38. 4-methyl-3-oxo-hexanoyl-ACP:malonyl-[acyl-carrier-protein] C-acyltransferase (decarboxylating) (rxn05359_c), EC 2.3.1.0
   Malonyl-acyl-carrierprotein- + 2-methylbutyryl-ACP → CO2 + ACP + 4-methyl-3-oxo-hexanoyl-ACP  (cytosol)
   Genes: 83684_._12_._peg_._727 and 83684_._12_._peg_._731

39. 2-methylpropionyl-CoA:[acyl-carrier-protein] transferase (rxn05408_c), EC 2.3.1.0
   Isobutyryl-CoA + ACP ⇌ CoA + H+ + isobutyryl-ACP  (cytosol)
   Genes: 83684_._12_._peg_._729

40. 2-methylpropionyl-ACP:malonyl-[acyl-carrier-protein] C-acyltransferase (decarboxylating) (rxn05409_c), EC 2.3.1.0
   Malonyl-acyl-carrierprotein- + isobutyryl-ACP → CO2 + ACP + 4-methyl-3-oxo-pentanoyl-ACP  (cytosol)
   Genes: 83684_._12_._peg_._727 and 83684_._12_._peg_._731

41. 14-methyl-hexa-decanoyl-ACP:[acyl-carrier-protein] transferase (rxn05452_c), EC 2.3.1.0
   CoA + 2 H+ + 14-methyl-hexa-decanoyl-ACP ⇌ fa12coa + ACP  (cytosol)
   Genes: 83684_._12_._peg_._729

42. anteisoheptadecanoyl-glycerol-3-phosphate O-acyltransferase (rxn10206_c), EC 2.3.1.15
   Glycerol-3-phosphate + fa12coa → CoA + 1-anteisoheptadecanoyl-sn-glycerol 3-phosphate  (cytosol)

43. anteisoheptadecanoyl-1-acylglycerol-3-phosphate O-acyltransferase (rxn10215_c), EC 2.3.1.51
   fa12coa + 1-anteisoheptadecanoyl-sn-glycerol 3-phosphate → CoA + H+ + 1,2-dianteisoheptadecanoyl-sn-glycerol 3-phosphate  (cytosol)

44. anteisoheptadecanoyl-phosphatidate cytidylyltransferase (rxn10221_c), EC 2.7.7.41
   CTP + 1,2-dianteisoheptadecanoyl-sn-glycerol 3-phosphate ⇌ PPi + H+ + CDP-1,2-dianteisoheptadecanoylglycerol  (cytosol)
   Genes: 83684_._12_._peg_._474

45. anteisoheptadecanoyl-CDPdiacylglycerol:sn-glycerol-3-phosphate 3-phosphatidyltransferase (rxn10260_c), EC 2.7.8.5
   Glycerol-3-phosphate + CDP-1,2-dianteisoheptadecanoylglycerol ⇌ CMP + Dianteisoheptadecanoylphosphatidylglycerophosphate  (cytosol)
   Genes: 83684_._12_._peg_._1291

46. anteisoheptadecanoyl-Phosphatidylglycerophosphate phosphohydrolase (rxn10266_c), EC 3.1.3.27
   H2O + Dianteisoheptadecanoylphosphatidylglycerophosphate → Phosphate + H+ + Dianteisoheptadecanoylphosphatidylglycerol  (cytosol)

47. anteisoheptadecanoyl-cardiolipin synthase (rxn10338_c)
   2 Dianteisoheptadecanoylphosphatidylglycerol → Glycerol + Anteisoheptadecanoylcardiolipin (B. subtilis)  (cytosol)

48. Glycerophosphodiester phosphodiesterase (Glycerophosphoglycerol) (rxn08669_c), EC 3.1.4.46
   H2O + Glycerophosphoglycerol ⇌ H+ + Glycerol-3-phosphate + Glycerol  (cytosol)
   Genes: 83684_._12_._peg_._1608

49. isopentadecanoyl-CDPdiacylglycerol:sn-glycerol-3-phosphate 3-phosphatidyltransferase (rxn10262_c), EC 2.7.8.5
   Glycerol-3-phosphate + CDP-1,2-diisopentadecanoylglycerol ⇌ CMP + Diisopentadecanoylphosphatidylglycerophosphate  (cytosol)
   Genes: 83684_._12_._peg_._1291

50. anteisopentadecanoyl-CDPdiacylglycerol:sn-glycerol-3-phosphate 3-phosphatidyltransferase (rxn10263_c), EC 2.7.8.5
   Glycerol-3-phosphate + CDP-1,2-dianteisopentadecanoylglycerol ⇌ CMP + Dianteisopentadecanoylphosphatidylglycerophosphate  (cytosol)
   Genes: 83684_._12_._peg_._1291

51. Phosphatidylglycerol synthase (n-C16:0) (rxn09111_c), EC 2.7.8.5
   Glycerol-3-phosphate + CDP-1,2-dihexadecanoylglycerol ⇌ CMP + Phosphatidylglycerophosphate dihexadecanoyl  (cytosol)
   Genes: 83684_._12_._peg_._1291

52. Phosphatidylglycerol synthase (n-C18:1) (rxn09114_c), EC 2.7.8.5
   Glycerol-3-phosphate + CDP-1,2-dioctadec-11-enoylglycerol ⇌ CMP + Phosphatidylglycerophosphate dioctadec-11-enoyl  (cytosol)
   Genes: 83684_._12_._peg_._1291

53. isohexadecanoyl-CDPdiacylglycerol:sn-glycerol-3-phosphate 3-phosphatidyltransferase (rxn10264_c), EC 2.7.8.5
   Glycerol-3-phosphate + CDP-1,2-diisohexadecanoylglycerol ⇌ CMP + Diisohexadecanoylphosphatidylglycerophosphate  (cytosol)
   Genes: 83684_._12_._peg_._1291

54. Phosphatidylglycerol synthase (n-C18:0) (rxn09113_c), EC 2.7.8.5
   Glycerol-3-phosphate + CDP-1,2-dioctadecanoylglycerol ⇌ CMP + Phosphatidylglycerophosphate dioctadecanoyl  (cytosol)
   Genes: 83684_._12_._peg_._1291

55. Phosphatidylglycerol synthase (n-C14:1) (rxn09110_c), EC 2.7.8.5
   Glycerol-3-phosphate + CDP-1,2-ditetradec-7-enoylglycerol ⇌ CMP + Phosphatidylglycerophosphate ditetradec-7-enoyl  (cytosol)
   Genes: 83684_._12_._peg_._1291

56. Phosphatidylglycerol synthase (n-C14:0) (rxn09109_c), EC 2.7.8.5
   Glycerol-3-phosphate + CDP-1,2-ditetradecanoylglycerol ⇌ CMP + Phosphatidylglycerophosphate ditetradecanoyl  (cytosol)
   Genes: 83684_._12_._peg_._1291

57. isoheptadecanoyl-CDPdiacylglycerol:sn-glycerol-3-phosphate 3-phosphatidyltransferase (rxn10259_c), EC 2.7.8.5
   Glycerol-3-phosphate + CDP-1,2-diisoheptadecanoylglycerol ⇌ CMP + Diisoheptadecanoylphosphatidylglycerophosphate  (cytosol)
   Genes: 83684_._12_._peg_._1291

58. isoheptadecanoyl-Phosphatidylglycerophosphate phosphohydrolase (rxn10265_c), EC 3.1.3.27
   H2O + Diisoheptadecanoylphosphatidylglycerophosphate → Phosphate + H+ + Diisoheptadecanoylphosphatidylglycerol  (cytosol)

59. isoheptadecanoyl-cardiolipin synthase (rxn10337_c)
   2 Diisoheptadecanoylphosphatidylglycerol → Glycerol + Isoheptadecanoylcardiolipin (B. subtilis)  (cytosol)

60. isotetradecanoyl-CDPdiacylglycerol:sn-glycerol-3-phosphate 3-phosphatidyltransferase (rxn10261_c), EC 2.7.8.5
   Glycerol-3-phosphate + CDP-1,2-diisotetradecanoylglycerol ⇌ CMP + Diisotetradecanoylphosphatidylglycerophosphate  (cytosol)
   Genes: 83684_._12_._peg_._1291

61. Phosphatidylglycerol synthase (n-C12:0) (rxn09108_c), EC 2.7.8.5
   Glycerol-3-phosphate + CDP-1,2-didodecanoylglycerol ⇌ CMP + Phosphatidylglycerophosphate didodecanoyl  (cytosol)
   Genes: 83684_._12_._peg_._1291

62. Phosphatidylglycerol synthase (n-C16:1) (rxn09112_c), EC 2.7.8.5
   Glycerol-3-phosphate + CDP-1,2-dihexadec-9-enoylglycerol ⇌ CMP + Phosphatidylglycerophosphate dihexadec-9-enoyl  (cytosol)
   Genes: 83684_._12_._peg_._1291

63. Lysophospholipase L2 (2-acylglycerophosphotidate, n-C18:0) (rxn08822_c), EC 3.1.1.5
   2 H+ + Glycerol-3-phosphate + ocdca → H2O + 2-octadecanoyl-sn-glycerol 3-phosphate  (cytosol)

64. Phospholipase A1 (phosphatidate, n-C18:0) (periplasm) (rxn09128_c), EC 3.1.1.32
   H+ + ocdca + 2-octadecanoyl-sn-glycerol 3-phosphate → H2O + 1,2-dioctadecanoyl-sn-glycerol 3-phosphate  (cytosol)

65. CDP-diacylglycerol synthetase (n-C18:0) (rxn08311_c), EC 2.7.7.41
   CTP + 1,2-dioctadecanoyl-sn-glycerol 3-phosphate ⇌ PPi + H+ + CDP-1,2-dioctadecanoylglycerol  (cytosol)
   Genes: 83684_._12_._peg_._474

66. diacylglycerol kinase (n-C18:0) (rxn08299_c), EC 2.7.1.107
   ADP + 1,2-dioctadecanoyl-sn-glycerol 3-phosphate → ATP + 1,2-Diacyl-sn-glycerol dioctadecanoyl  (cytosol)

67. stearoyl-UDP-glucosyltransferase (monoglucosyl) (rxn10282_c)
   UDP-glucose + 1,2-Diacyl-sn-glycerol dioctadecanoyl → UDP + Monoglucosyl-1,2 distearoylglycerol  (cytosol)

68. stearoyl-UDP-glucosyltransferase (diglucosyl) (rxn10273_c)
   UDP-glucose + Monoglucosyl-1,2 distearoylglycerol → UDP + Diglucosyl-1,2 distearoylglycerol  (cytosol)

69. stearoyl-lipoteichoic acid synthesis (n=24), linked, unsubstituted (rxn10291_c), EC 2.7.8.12
   24 CDPglycerol + Diglucosyl-1,2 distearoylglycerol ⇌ 24 CMP + 24 H+ + Stearoyllipoteichoic acid (n=24), linked, unsubstituted  (cytosol)
   Genes: 83684_._12_._peg_._109

70. stearoyl-lipoteichoic acid synthesis (n=24), linked, glucose substituted (rxn10300_c), EC 2.4.1.52
   24 UDP-glucose + Stearoyllipoteichoic acid (n=24), linked, unsubstituted ⇌ 24 UDP + Stearoyllipoteichoic acid (n=24), linked, glucose substituted  (cytosol)
   Genes: 83684_._12_._peg_._112

71. stearoyl-lipoteichoic acid synthesis (n=24), unlinked, D-alanine substituted (rxn10318_c)
   24 ATP + 24 D-Alanine + Stearoyllipoteichoic acid (n=24), linked, unsubstituted → 24 PPi + 24 AMP + 48 H+ + Stearoyllipoteichoic acid (n=24), linked, D-alanine substituted  (cytosol)
   Genes: 83684_._12_._peg_._1542

72. stearoyl-lipoteichoic acid synthesis (n=24), linked, N-acetylglucosamine substituted (rxn10309_c), EC 2.7.8.-
   24 UDP-N-acetylglucosamine + Stearoyllipoteichoic acid (n=24), linked, unsubstituted → 24 UDP + Stearoyllipoteichoic acid (n=24), linked, N-acetyl-D-glucosamine  (cytosol)

73. isoheptadecanoyl-glycerol-3-phosphate O-acyltransferase (rxn10205_c), EC 2.3.1.15
   Glycerol-3-phosphate + fa11coa → CoA + 1-isoheptadecanoyl-sn-glycerol 3-phosphate  (cytosol)

74. isoheptadecanoyl-1-acylglycerol-3-phosphate O-acyltransferase (rxn10214_c), EC 2.3.1.51
   fa11coa + 1-isoheptadecanoyl-sn-glycerol 3-phosphate → CoA + H+ + 1,2-diisoheptadecanoyl-sn-glycerol 3-phosphate  (cytosol)

75. isoheptadecanoyl-phosphatidate cytidylyltransferase (rxn10220_c), EC 2.7.7.41
   CTP + 1,2-diisoheptadecanoyl-sn-glycerol 3-phosphate ⇌ PPi + H+ + CDP-1,2-diisoheptadecanoylglycerol  (cytosol)
   Genes: 83684_._12_._peg_._474

76. isoheptadecanoyl-CDPdiacylglycerol-serine O-phosphatidyltransferase (rxn10226_c), EC 2.7.8.8
   L-Serine + CDP-1,2-diisoheptadecanoylglycerol → CMP + 2 H+ + Diisoheptadecanoylphosphatidylserine  (cytosol)

77. isoheptadecanoyl-phosphatidylserine decarboxylase (rxn10232_c), EC 4.1.1.65
   2 H+ + Diisoheptadecanoylphosphatidylserine → CO2 + Diisoheptadecanoylphosphatidylethanolamine  (cytosol)

78. isoheptadecanoyl-Diacylglycerol kinase (rxn10253_c), EC 2.7.1.107
   ADP + 1,2-diisoheptadecanoyl-sn-glycerol 3-phosphate → ATP + 1,2-Diisoheptadecanoyl-sn-glycerol  (cytosol)

79. isoheptadecanoyl-UDP-glucosyltransferase (monoglucosyl) (rxn10283_c)
   UDP-glucose + 1,2-Diisoheptadecanoyl-sn-glycerol → UDP + Monoglucosyl-1,2 diisoheptadecanoylglycerol  (cytosol)

80. isoheptadecanoyl-UDP-glucosyltransferase (diglucosyl) (rxn10274_c)
   UDP-glucose + Monoglucosyl-1,2 diisoheptadecanoylglycerol → UDP + Diglucosyl-1,2 diisoheptadecanoylglycerol  (cytosol)

81. isoheptadecanoyl-lipoteichoic acid synthesis (n=24), linked, unsubstituted (rxn10292_c), EC 2.7.8.12
   24 CDPglycerol + Diglucosyl-1,2 diisoheptadecanoylglycerol ⇌ 24 CMP + 24 H+ + Isoheptadecanoyllipoteichoic acid (n=24), linked, unsubstituted  (cytosol)
   Genes: 83684_._12_._peg_._109

82. isoheptadecanoyl-lipoteichoic acid synthesis (n=24), linked, glucose substituted (rxn10301_c), EC 2.4.1.52
   24 UDP-glucose + Isoheptadecanoyllipoteichoic acid (n=24), linked, unsubstituted ⇌ 24 UDP + Isoheptadecanoyllipoteichoic acid (n=24), linked, glucose substituted  (cytosol)
   Genes: 83684_._12_._peg_._112

83. isoheptadecanoyl-lipoteichoic acid synthesis (n=24), unlinked, D-alanine substituted (rxn10319_c)
   24 ATP + 24 D-Alanine + Isoheptadecanoyllipoteichoic acid (n=24), linked, unsubstituted → 24 PPi + 24 AMP + 48 H+ + Isoheptadecanoyllipoteichoic acid (n=24), linked, D-alanine substituted  (cytosol)
   Genes: 83684_._12_._peg_._1542

84. isoheptadecanoyl-lipoteichoic acid synthesis (n=24), linked, N-acetylglucosamine substituted (rxn10310_c), EC 2.7.8.-
   24 UDP-N-acetylglucosamine + Isoheptadecanoyllipoteichoic acid (n=24), linked, unsubstituted → 24 UDP + Isoheptadecanoyllipoteichoic acid (n=24), linked, N-acetyl-D-glucosamine  (cytosol)

85. anteisoheptadecanoyl-CDPdiacylglycerol-serine O-phosphatidyltransferase (rxn10227_c), EC 2.7.8.8
   L-Serine + CDP-1,2-dianteisoheptadecanoylglycerol → CMP + 2 H+ + Dianteisoheptadecanoylphosphatidylserine  (cytosol)

86. anteisoheptadecanoyl-phosphatidylserine decarboxylase (rxn10233_c), EC 4.1.1.65
   2 H+ + Dianteisoheptadecanoylphosphatidylserine → CO2 + Dianteisoheptadecanoylphosphatidylethanolamine  (cytosol)

87. anteisoheptadecanoyl-Diacylglycerol kinase (rxn10254_c), EC 2.7.1.107
   ADP + 1,2-dianteisoheptadecanoyl-sn-glycerol 3-phosphate → ATP + 1,2-Dianteisoheptadecanoyl-sn-glycerol  (cytosol)

88. anteisoheptadecanoyl-UDP-glucosyltransferase (monoglucosyl) (rxn10284_c)
   UDP-glucose + 1,2-Dianteisoheptadecanoyl-sn-glycerol → UDP + Monoglucosyl-1,2 dianteisoheptadecanoylglycerol  (cytosol)

89. anteisoheptadecanoyl-UDP-glucosyltransferase (diglucosyl) (rxn10275_c)
   UDP-glucose + Monoglucosyl-1,2 dianteisoheptadecanoylglycerol → UDP + Diglucosyl-1,2 dianteisoheptadecanoylglycerol  (cytosol)

90. anteisoheptadecanoyl-lipoteichoic acid synthesis (n=24), linked, unsubstituted (rxn10293_c), EC 2.7.8.12
   24 CDPglycerol + Diglucosyl-1,2 dianteisoheptadecanoylglycerol ⇌ 24 CMP + 24 H+ + Anteisoheptadecanoyllipoteichoic acid (n=24), linked, unsubstituted  (cytosol)
   Genes: 83684_._12_._peg_._109

91. anteisoheptadecanoyl-lipoteichoic acid synthesis (n=24), linked, glucose substituted (rxn10302_c), EC 2.4.1.52
   24 UDP-glucose + Anteisoheptadecanoyllipoteichoic acid (n=24), linked, unsubstituted ⇌ 24 UDP + Anteisoheptadecanoyllipoteichoic acid (n=24), linked, glucose substituted  (cytosol)
   Genes: 83684_._12_._peg_._112

92. anteisoheptadecanoyl-lipoteichoic acid synthesis (n=24), unlinked, D-alanine substituted (rxn10320_c)
   24 ATP + 24 D-Alanine + Anteisoheptadecanoyllipoteichoic acid (n=24), linked, unsubstituted → 24 PPi + 24 AMP + 48 H+ + Anteisoheptadecanoyllipoteichoic acid (n=24), linked, D-alanine substituted  (cytosol)
   Genes: 83684_._12_._peg_._1542

93. anteisoheptadecanoyl-lipoteichoic acid synthesis (n=24), linked, N-acetylglucosamine substituted (rxn10311_c), EC 2.7.8.-
   24 UDP-N-acetylglucosamine + Anteisoheptadecanoyllipoteichoic acid (n=24), linked, unsubstituted → 24 UDP + Anteisoheptadecanoyllipoteichoic acid (n=24), linked, N-acetyl-D-glucosamine  (cytosol)

94. 12-methyl-tetra-decanoyl-ACP:[acyl-carrier-protein] transferase (rxn05451_c), EC 2.3.1.0
   CoA + 2 H+ + 12-methyl-tetra-decanoyl-ACP ⇌ fa4coa + ACP  (cytosol)
   Genes: 83684_._12_._peg_._729

95. 12-methyl-tridecanoyl-ACP:[acyl-carrier-protein] transferase (rxn05455_c), EC 2.3.1.0
   CoA + 2 H+ + 12-methyl-tridecanoyl-ACP ⇌ fa1coa + ACP  (cytosol)
   Genes: 83684_._12_._peg_._729

96. 15-methyl-hexa-decanoyl-ACP:[acyl-carrier-protein] transferase (rxn05454_c), EC 2.3.1.0
   CoA + 2 H+ + 15-methyl-hexa-decanoyl-ACP ⇌ fa11coa + ACP  (cytosol)
   Genes: 83684_._12_._peg_._729

97. 14-methyl-pentadecanoyl-ACP:[acyl-carrier-protein] transferase (rxn05456_c), EC 2.3.1.0
   CoA + 2 H+ + 14-methyl-pentadecanoyl-ACP ⇌ fa6coa + ACP  (cytosol)
   Genes: 83684_._12_._peg_._729

98. 3-methylbutanoyl-CoA:[acyl-carrier-protein] transferase (rxn05383_c), EC 2.3.1.0
   Isovaleryl-CoA + ACP ⇌ CoA + H+ + isovaleryl-ACP  (cytosol)
   Genes: 83684_._12_._peg_._729

99. 3-methylbutanoyl-ACP:malonyl-[acyl-carrier-protein] C-acyltransferase (decarboxylating) (rxn05384_c), EC 2.3.1.0
   Malonyl-acyl-carrierprotein- + isovaleryl-ACP → CO2 + ACP + 5-methyl-3-oxo-hexanoyl-ACP  (cytosol)
   Genes: 83684_._12_._peg_._727 and 83684_._12_._peg_._731

100. 5-methyl-3-oxo-hexanoyl-ACP:NADP+ oxidoreductase (rxn05385_c), EC 1.1.1.0
   NADPH + H+ + 5-methyl-3-oxo-hexanoyl-ACP → NADP + 5-methyl-3-hydroxy-hexanoyl-ACP  (cytosol)

101. 5-methyl-3-hydroxy-hexanoyl-ACP hydro-lyase (rxn05386_c), EC 4.2.1.0
   5-methyl-3-hydroxy-hexanoyl-ACP → H2O + 5-methyl-trans-hex-2-enoyl-ACP  (cytosol)

102. 5-methyl-trans-hex-2-enoyl-ACP:NAD+ oxidoreductase (A-specific) (rxn05439_c), EC 1.3.1.0
   NADH + H+ + 5-methyl-trans-hex-2-enoyl-ACP → NAD + 5-methyl-hexanoyl-ACP  (cytosol)
   Genes: 83684_._12_._peg_._721

103. 5-methyl-hexanoyl-ACP:malonyl-[acyl-carrier-protein] C-acyltransferase (decarboxylating) (rxn05388_c), EC 2.3.1.0
   Malonyl-acyl-carrierprotein- + 5-methyl-hexanoyl-ACP → CO2 + ACP + 7-methyl-3-oxo-octanoyl-ACP  (cytosol)
   Genes: 83684_._12_._peg_._727 and 83684_._12_._peg_._731

104. 7-methyl-3-oxo-octanoyl-ACP:NADP+ oxidoreductase (rxn05389_c), EC 1.1.1.0
   NADPH + H+ + 7-methyl-3-oxo-octanoyl-ACP → NADP + 7-methyl-3-hydroxy-octanoyl-ACP  (cytosol)

105. 7-methyl-3-hydroxy-octanoyl-ACP hydro-lyase (rxn05390_c), EC 4.2.1.0
   7-methyl-3-hydroxy-octanoyl-ACP → H2O + 7-methyl-trans-oct-2-enoyl-ACP  (cytosol)

106. 7-methyl-trans-oct-2-enoyl-ACP:NAD+ oxidoreductase (A-specific) (rxn05440_c), EC 1.3.1.0
   NADH + H+ + 7-methyl-trans-oct-2-enoyl-ACP → NAD + 7-methyl-octanoyl-ACP  (cytosol)
   Genes: 83684_._12_._peg_._721

107. 7-methyl-octanoyl-ACP:malonyl-[acyl-carrier-protein] C-acyltransferase (decarboxylating) (rxn05392_c), EC 2.3.1.0
   Malonyl-acyl-carrierprotein- + 7-methyl-octanoyl-ACP → CO2 + ACP + 9-methyl-3-oxo-decanoyl-ACP  (cytosol)
   Genes: 83684_._12_._peg_._727 and 83684_._12_._peg_._731

108. 9-methyl-3-oxo-decanoyl-ACP:NADP+ oxidoreductase (rxn05393_c), EC 1.1.1.0
   NADPH + H+ + 9-methyl-3-oxo-decanoyl-ACP → NADP + 9-methyl-3-hydroxy-decanoyl-ACP  (cytosol)

109. 9-methyl-3-hydroxy-decanoyl-ACP hydro-lyase (rxn05394_c), EC 4.2.1.0
   9-methyl-3-hydroxy-decanoyl-ACP → H2O + 9-methyl-trans-dec-2-enoyl-ACP  (cytosol)

110. 9-methyl-trans-dec-2-enoyl-ACP:NAD+ oxidoreductase (A-specific) (rxn05441_c), EC 1.3.1.0
   NADH + H+ + 9-methyl-trans-dec-2-enoyl-ACP → NAD + 9-methyl-decanoyl-ACP  (cytosol)
   Genes: 83684_._12_._peg_._721

111. 9-methyl-decanoyl-ACP:malonyl-[acyl-carrier-protein] C-acyltransferase (decarboxylating) (rxn05396_c), EC 2.3.1.0
   Malonyl-acyl-carrierprotein- + 9-methyl-decanoyl-ACP → CO2 + ACP + 11-methyl-3-oxo-dodecanoyl-ACP  (cytosol)
   Genes: 83684_._12_._peg_._727 and 83684_._12_._peg_._731

112. 11-methyl-3-oxo-dodecanoyl-ACP:NADP+ oxidoreductase (rxn05397_c), EC 1.1.1.0
   NADPH + H+ + 11-methyl-3-oxo-dodecanoyl-ACP → NADP + 11-methyl-3-hydroxy-dodecanoyl-ACP  (cytosol)

113. 11-methyl-3-hydroxy-dodecanoyl-ACP hydro-lyase (rxn05398_c), EC 4.2.1.0
   11-methyl-3-hydroxy-dodecanoyl-ACP → H2O + 11-methyl-trans-dodec-2-enoyl-ACP  (cytosol)

114. 11-methyl-trans-dodec-2-enoyl-ACP:NAD+ oxidoreductase (A-specific) (rxn05442_c), EC 1.3.1.0
   NADH + H+ + 11-methyl-trans-dodec-2-enoyl-ACP → NAD + 11-methyl-dodecanoyl-ACP  (cytosol)
   Genes: 83684_._12_._peg_._721

115. 11-methyl-dodecanoyl-ACP:malonyl-[acyl-carrier-protein] C-acyltransferase (decarboxylating) (rxn05400_c), EC 2.3.1.0
   Malonyl-acyl-carrierprotein- + 11-methyl-dodecanoyl-ACP → CO2 + ACP + 13-methyl-3-oxo-tetra-decanoyl-ACP  (cytosol)
   Genes: 83684_._12_._peg_._727 and 83684_._12_._peg_._731

116. 13-methyl-3-oxo-tetra-decanoyl-ACP:NADP+ oxidoreductase (rxn05401_c), EC 1.1.1.0
   NADPH + H+ + 13-methyl-3-oxo-tetra-decanoyl-ACP → NADP + 13-methyl-3-hydroxy-tetra-decanoyl-ACP  (cytosol)

117. 13-methyl-3-hydroxy-tetra-decanoyl-ACP hydro-lyase (rxn05402_c), EC 4.2.1.0
   13-methyl-3-hydroxy-tetra-decanoyl-ACP → H2O + 13-methyl-trans-tetra-dec-2-enoyl-ACP  (cytosol)

118. 13-methyl-trans-tetra-dec-2-enoyl-ACP:NAD+ oxidoreductase (A-specific) (rxn05443_c), EC 1.3.1.0
   NADH + H+ + 13-methyl-trans-tetra-dec-2-enoyl-ACP → NAD + 13-methyl-tetra-decanoyl-ACP  (cytosol)
   Genes: 83684_._12_._peg_._721

119. 13-methyl-tetra-decanoyl-ACP:malonyl-[acyl-carrier-protein] C-acyltransferase (decarboxylating) (rxn05404_c), EC 2.3.1.0
   Malonyl-acyl-carrierprotein- + 13-methyl-tetra-decanoyl-ACP → CO2 + ACP + 15-methyl-3-oxo-hexa-decanoyl-ACP  (cytosol)
   Genes: 83684_._12_._peg_._727 and 83684_._12_._peg_._731

120. 15-methyl-3-oxo-hexa-decanoyl-ACP:NADP+ oxidoreductase (rxn05405_c), EC 1.1.1.0
   NADPH + H+ + 15-methyl-3-oxo-hexa-decanoyl-ACP → NADP + 15-methyl-3-hydroxy-hexa-decanoyl-ACP  (cytosol)

121. 15-methyl-3-hydroxy-hexa-decanoyl-ACP hydro-lyase (rxn05406_c), EC 4.2.1.0
   15-methyl-3-hydroxy-hexa-decanoyl-ACP → H2O + 15-methyl-trans-hexa-dec-2-enoyl-ACP  (cytosol)

122. 15-methyl-trans-hexa-dec-2-enoyl-ACP:NAD+ oxidoreductase (A-specific) (rxn05444_c), EC 1.3.1.0
   NADH + H+ + 15-methyl-trans-hexa-dec-2-enoyl-ACP → NAD + 15-methyl-hexa-decanoyl-ACP  (cytosol)
   Genes: 83684_._12_._peg_._721

123. 4-methyl-3-oxo-hexanoyl-ACP:NADP+ oxidoreductase (rxn05360_c), EC 1.1.1.0
   NADPH + H+ + 4-methyl-3-oxo-hexanoyl-ACP → NADP + 4-methyl-3-hydroxy-hexanoyl-ACP  (cytosol)

124. 4-methyl-3-hydroxy-hexanoyl-ACP hydro-lyase (rxn05361_c), EC 4.2.1.0
   4-methyl-3-hydroxy-hexanoyl-ACP → H2O + 4-methyl-trans-hex-2-enoyl-ACP  (cytosol)

125. 4-methyl-trans-hex-2-enoyl-ACP:NAD+ oxidoreductase (A-specific) (rxn05433_c), EC 1.3.1.0
   NADH + H+ + 4-methyl-trans-hex-2-enoyl-ACP → NAD + 4-methyl-hexanoyl-ACP  (cytosol)
   Genes: 83684_._12_._peg_._721

126. 4-methyl-hexanoyl-ACP:malonyl-[acyl-carrier-protein] C-acyltransferase (decarboxylating) (rxn05363_c), EC 2.3.1.0
   Malonyl-acyl-carrierprotein- + 4-methyl-hexanoyl-ACP → CO2 + ACP + 6-methyl-3-oxo-octanoyl-ACP  (cytosol)
   Genes: 83684_._12_._peg_._727 and 83684_._12_._peg_._731

127. 6-methyl-3-oxo-octanoyl-ACP:NADP+ oxidoreductase (rxn05364_c), EC 1.1.1.0
   NADPH + H+ + 6-methyl-3-oxo-octanoyl-ACP → NADP + 6-methyl-3-hydroxy-octanoyl-ACP  (cytosol)

128. 6-methyl-3-hydroxy-octanoyl-ACP hydro-lyase (rxn05365_c), EC 4.2.1.0
   6-methyl-3-hydroxy-octanoyl-ACP → H2O + 6-methyl-trans-oct-2-enoyl-ACP  (cytosol)

129. 6-methyl-trans-oct-2-enoyl-ACP:NAD+ oxidoreductase (A-specific) (rxn05434_c), EC 1.3.1.0
   NADH + H+ + 6-methyl-trans-oct-2-enoyl-ACP → NAD + 6-methyl-octanoyl-ACP  (cytosol)
   Genes: 83684_._12_._peg_._721

130. 6-methyl-octanoyl-ACP:malonyl-[acyl-carrier-protein] C-acyltransferase (decarboxylating) (rxn05367_c), EC 2.3.1.0
   Malonyl-acyl-carrierprotein- + 6-methyl-octanoyl-ACP → CO2 + ACP + 8-methyl-3-oxo-decanoyl-ACP  (cytosol)
   Genes: 83684_._12_._peg_._727 and 83684_._12_._peg_._731